One subsystem of AGORA2 Escherichia coli UMN026, a genome-scale metabolic model of Escherichia coli UMN026, version 2.01: 191 reactions and 29 genes (part 2 of 2).

- H2O + Phosphatidylglycerophosphate (14-methyl-hexadecanoyl, anteiso-C17) => Phosphatidylglycerol (14-methyl-hexadecanoyl, anteiso-C17) + phosphate in the cytosol. anteisoheptadecanoyl-Phosphatidylglycerophosphate phosphohydrolase (EC 3.1.3.27), encoded by ECUMN_0456 or ECUMN_1580.
- CDP-1,2-dianteisoheptadecanoylglycerol (14-methyl-hexadecanoyl, anteiso-C17) + L-serine => CMP + H+ + Phosphatidylserine (14-methyl-hexadecanoyl, anteiso-C17) in the cytosol. anteisoheptadecanoyl-CDPdiacylglycerol-serine O-phosphatidyltransferase (EC 2.7.8.8), encoded by ECUMN_2911.
- H+ + Phosphatidylserine (14-methyl-hexadecanoyl, anteiso-C17) => CO2 + Phosphatidylethanolamine (14-methyl-hexadecanoyl, anteiso-C17) in the cytosol. anteisoheptadecanoyl-phosphatidylserine decarboxylase (EC 4.1.1.65), encoded by ECUMN_4694.
- Glycerol 3-phosphate + H+ + fa1coa,Iso-C14:0 CoA Isotetradecanoyl-CoA => 1-isotetradecanoyl-sn-glycerol 3-phosphate (12-methyl-tridecanoyl, iso-C14) + CoA in the cytosol. isotetradecanoyl-glycerol-3-phosphate O-acyltransferase (EC 2.3.1.15), encoded by ECUMN_4575 or (ECUMN_3542 and ECUMN_1265).
- 1-isotetradecanoyl-sn-glycerol 3-phosphate (12-methyl-tridecanoyl, iso-C14) + fa1coa,Iso-C14:0 CoA Isotetradecanoyl-CoA => CoA + H+ + 1,2-diisotetradecanoyl-sn-glycerol 3-phosphate (12-methyl-tridecanoyl, iso-C14) in the cytosol. isotetradecanoyl-1-acylglycerol-3-phosphate O-acyltransferase (EC 2.3.1.51), encoded by ECUMN_3501.
- CTP + H+ + 1,2-diisotetradecanoyl-sn-glycerol 3-phosphate (12-methyl-tridecanoyl, iso-C14) => CDP-1,2-diisotetradecanoylglycerol (12-methyl-tridecanoyl, iso-C14) + Diphosphate in the cytosol. isotetradecanoyl-phosphatidate cytidylyltransferase (EC 2.7.7.41), encoded by ECUMN_0172 or ECUMN_1655.
- CDP-1,2-diisotetradecanoylglycerol (12-methyl-tridecanoyl, iso-C14) + Glycerol 3-phosphate => CMP + H+ + Phosphatidylglycerophosphate (12-methyltridecanoyl, iso-C14) in the cytosol. isotetradecanoyl-CDPdiacylglycerolsn-glycerol-3-phosphate 3-phosphatidyltransferase (EC 2.7.8.5), encoded by ECUMN_1654 or ECUMN_2204.
- H2O + Phosphatidylglycerophosphate (12-methyltridecanoyl, iso-C14) => Phosphatidylglycerol (12-methyltridecanoyl, iso-C14) + phosphate in the cytosol. isotetradecanoyl-Phosphatidylglycerophosphate phosphohydrolase (EC 3.1.3.27), encoded by ECUMN_0456 or ECUMN_1580.
- CDP-1,2-diisotetradecanoylglycerol (12-methyl-tridecanoyl, iso-C14) + L-serine => CMP + H+ + Phosphatidylserine (12-methyl-tridecanoyl, iso-C14) in the cytosol. isotetradecanoyl-CDPdiacylglycerol-serine O-phosphatidyltransferase (EC 2.7.8.8), encoded by ECUMN_2911.
- H+ + Phosphatidylserine (12-methyl-tridecanoyl, iso-C14) => CO2 + Phosphatidylethanolamine (12-methyl-tridecanoyl, iso-C14) in the cytosol. isotetradecanoyl-phosphatidylserine decarboxylase (EC 4.1.1.65), encoded by ECUMN_4694.
- Glycerol 3-phosphate + H+ + fa3coa,Iso-C15:0 CoA Isopentadecanoyl-CoA => 1-isopentadecanoyl-sn-glycerol 3-phosphate (13-methyl-tetradecanoyl, iso-C15) + CoA in the cytosol. isopentadecanoyl-glycerol-3-phosphate O-acyltransferase (EC 2.3.1.15), encoded by ECUMN_4575 or (ECUMN_1265 and ECUMN_3542).
- 1-isopentadecanoyl-sn-glycerol 3-phosphate (13-methyl-tetradecanoyl, iso-C15) + fa3coa,Iso-C15:0 CoA Isopentadecanoyl-CoA => CoA + H+ + 1,2-diisopentadecanoyl-sn-glycerol 3-phosphate (13-methyl-tetradecanoyl, iso-C15) in the cytosol. isopentadecanoyl-1-acylglycerol-3-phosphate O-acyltransferase (EC 2.3.1.51), encoded by ECUMN_3501.
- CTP + H+ + 1,2-diisopentadecanoyl-sn-glycerol 3-phosphate (13-methyl-tetradecanoyl, iso-C15) => CDP-1,2-diisopentadecanoylglycerol (13-methyl-tetradecanoyl, iso-C15) + Diphosphate in the cytosol. isopentadecanoyl-phosphatidate cytidylyltransferase (EC 2.7.7.41), encoded by ECUMN_0172 or ECUMN_1655.
- CDP-1,2-diisopentadecanoylglycerol (13-methyl-tetradecanoyl, iso-C15) + Glycerol 3-phosphate => CMP + H+ + Phosphatidylglycerophosphate (13-methyltetradecanoyl, iso-C15) in the cytosol. isopentadecanoyl-CDPdiacylglycerolsn-glycerol-3-phosphate 3-phosphatidyltransferase (EC 2.7.8.5), encoded by ECUMN_1654 or ECUMN_2204.
- H2O + Phosphatidylglycerophosphate (13-methyltetradecanoyl, iso-C15) => Phosphatidylglycerol (13-methyltetradecanoyl, iso-C15) + phosphate in the cytosol. isopentadecanoyl-Phosphatidylglycerophosphate phosphohydrolase (EC 3.1.3.27), encoded by ECUMN_0456 or ECUMN_1580.
- CDP-1,2-diisopentadecanoylglycerol (13-methyl-tetradecanoyl, iso-C15) + L-serine => CMP + H+ + Phosphatidylserine (13-methyl-tetradecanoyl, iso-C15) in the cytosol. isopentadecanoyl-CDPdiacylglycerol-serine O-phosphatidyltransferase (EC 2.7.8.8), encoded by ECUMN_2911.
- H+ + Phosphatidylserine (13-methyl-tetradecanoyl, iso-C15) => CO2 + Phosphatidylethanolamine (13-methyl-tetradecanoyl, iso-C15) in the cytosol. isopentadecanoyl-phosphatidylserine decarboxylase (EC 4.1.1.65), encoded by ECUMN_4694.
- Glycerol 3-phosphate + H+ + fa6coa,Iso-C16:0 CoA Isohexadecanoyl-CoA => 1-isohexadecanoyl-sn-glycerol 3-phosphate (14-methyl-pentadecanoyl, iso-C16) + CoA in the cytosol. isohexadecanoyl-glycerol-3-phosphate O-acyltransferase (EC 2.3.1.15), encoded by ECUMN_4575 or (ECUMN_1265 and ECUMN_3542).
- 1-isohexadecanoyl-sn-glycerol 3-phosphate (14-methyl-pentadecanoyl, iso-C16) + fa6coa,Iso-C16:0 CoA Isohexadecanoyl-CoA => CoA + H+ + 1,2-diisohexadecanoyl-sn-glycerol 3-phosphate (14-methyl-pentadecanoyl, iso-C16) in the cytosol. isohexadecanoyl-1-acylglycerol-3-phosphate O-acyltransferase (EC 2.3.1.51), encoded by ECUMN_3501.
- CTP + H+ + 1,2-diisohexadecanoyl-sn-glycerol 3-phosphate (14-methyl-pentadecanoyl, iso-C16) => CDP-1,2-diisohexadecanoylglycerol (14-methyl-pentadecanoyl, iso-C16) + Diphosphate in the cytosol. isohexadecanoyl-phosphatidate cytidylyltransferase (EC 2.7.7.41), encoded by ECUMN_0172 or ECUMN_1655.
- CDP-1,2-diisohexadecanoylglycerol (14-methyl-pentadecanoyl, iso-C16) + Glycerol 3-phosphate => CMP + H+ + Phosphatidylglycerophosphate (14-methylpentadecanoyl, iso-C16) in the cytosol. isohexadecanoyl-CDPdiacylglycerolsn-glycerol-3-phosphate 3-phosphatidyltransferase (EC 2.7.8.5), encoded by ECUMN_1654 or ECUMN_2204.
- H2O + Phosphatidylglycerophosphate (14-methylpentadecanoyl, iso-C16) => Phosphatidylglycerol (14-methylpentadecanoyl, iso-C16) + phosphate in the cytosol. isohexadecanoyl-Phosphatidylglycerophosphate phosphohydrolase (EC 3.1.3.27), encoded by ECUMN_0456 or ECUMN_1580.
- CDP-1,2-diisohexadecanoylglycerol (14-methyl-pentadecanoyl, iso-C16) + L-serine => CMP + H+ + Phosphatidylserine (14-methyl-pentadecanoyl, iso-C16) in the cytosol. isohexadecanoyl-CDPdiacylglycerol-serine O-phosphatidyltransferase (EC 2.7.8.8), encoded by ECUMN_2911.
- H+ + Phosphatidylserine (14-methyl-pentadecanoyl, iso-C16) => CO2 + Phosphatidylethanolamine (14-methyl-pentadecanoyl, iso-C16) in the cytosol. isohexadecanoyl-phosphatidylserine decarboxylase (EC 4.1.1.65), encoded by ECUMN_4694.
- Glycerol 3-phosphate + fa11coa, Iso-C17:0 CoA Isoheptadecanoyl-CoA => 1-isoheptadecanoyl-sn-glycerol 3-phosphate (15-methyl-hexadecanoyl, iso-C17) + CoA in the cytosol. isoheptadecanoyl-glycerol-3-phosphate O-acyltransferase (EC 2.3.1.15), encoded by ECUMN_4575 or (ECUMN_1265 and ECUMN_3542).
- 1-isoheptadecanoyl-sn-glycerol 3-phosphate (15-methyl-hexadecanoyl, iso-C17) + fa11coa, Iso-C17:0 CoA Isoheptadecanoyl-CoA => CoA + 1,2-diisoheptadecanoyl-sn-glycerol 3-phosphate (15-methyl-hexadecanoyl, iso-C17) in the cytosol. isoheptadecanoyl-1-acylglycerol-3-phosphate O-acyltransferase (EC 2.3.1.51), encoded by ECUMN_3501.
- CTP + H+ + 1,2-diisoheptadecanoyl-sn-glycerol 3-phosphate (15-methyl-hexadecanoyl, iso-C17) => CDP-1,2-diisoheptadecanoylglycerol (15-methyl-hexadecanoyl, iso-C17) + Diphosphate in the cytosol. isoheptadecanoyl-phosphatidate cytidylyltransferase (EC 2.7.7.41), encoded by ECUMN_1655 or ECUMN_0172.
- CDP-1,2-diisoheptadecanoylglycerol (15-methyl-hexadecanoyl, iso-C17) + Glycerol 3-phosphate => CMP + H+ + Phosphatidylglycerophosphate (15-methyl-hexadecanoyl, iso-C17) in the cytosol. isoheptadecanoyl-CDPdiacylglycerolsn-glycerol-3-phosphate 3-phosphatidyltransferase (EC 2.7.8.5), encoded by ECUMN_2204 or ECUMN_1654.
- H2O + Phosphatidylglycerophosphate (15-methyl-hexadecanoyl, iso-C17) => Phosphatidylglycerol (15-methyl-hexadecanoyl, iso-C17) + phosphate in the cytosol. isoheptadecanoyl-Phosphatidylglycerophosphate phosphohydrolase (EC 3.1.3.27), encoded by ECUMN_0456 or ECUMN_1580.
- CDP-1,2-diisoheptadecanoylglycerol (15-methyl-hexadecanoyl, iso-C17) + L-serine => CMP + H+ + Phosphatidylserine (15-methyl-hexadecanoyl, iso-C17) in the cytosol. isoheptadecanoyl-CDPdiacylglycerol-serine O-phosphatidyltransferase (EC 2.7.8.8), encoded by ECUMN_2911.
- H+ + Phosphatidylserine (15-methyl-hexadecanoyl, iso-C17) => CO2 + Phosphatidylethanolamine (15-methyl-hexadecanoyl, iso-C17) in the cytosol. isoheptadecanoyl-phosphatidylserine decarboxylase (EC 4.1.1.65), encoded by ECUMN_4694.
- CTP + Glycerol 3-phosphate + H+ => CDPglycerol + Diphosphate in the cytosol. glycerol-3-phosphate cytidylyltransferase (EC 2.7.7.39), encoded by ECUMN_0264.
- Glycerol 3-phosphate + NAD+ <=> Dihydroxyacetone phosphate + H+ + NADH in the cytosol. Glycerol-3-Phosphate Dehydrogenase (NAD) (EC 1.1.1.94), encoded by ECUMN_4125.
- Dihydroxyacetone phosphate + H2O => glycerone + phosphate in the cytosol. Alkaline Phosphatase (EC 3.1.3.1), encoded by ECUMN_0421.
- Glycerol 3-phosphate + NADP+ => Dihydroxyacetone phosphate + H+ + NADPH in the cytosol. glycerol-3-phosphate dehydrogenase (NADP) (EC 1.1.1.94), encoded by ECUMN_4125.
- Glycerol 3-phosphate + Ubiquinone-8 => Dihydroxyacetone phosphate + Ubiquinol-8 in the cytosol. glycerol-3-phosphate dehydrogenase (ubiquinone-8) (EC 1.1.99.5), encoded by ECUMN_3884 or (ECUMN_2582 and ECUMN_2581).
- Glycerol 3-phosphate + Menaquinone 8 => Dihydroxyacetone phosphate + Menaquinol 8 in the cytosol. glycerol-3-phosphate dehydrogenase (menaquinone-8) (EC 1.1.99.5), encoded by ECUMN_3884 or (ECUMN_2581 and ECUMN_2582).
- 2-Demethylmenaquinone 8 + Glycerol 3-phosphate => 2-Demethylmenaquinol 8 + Dihydroxyacetone phosphate in the cytosol. glycerol-3-phosphate dehydrogenase (demethylmenaquinone-8) (EC 1.1.99.5), encoded by ECUMN_3884 or (ECUMN_2581 and ECUMN_2582).
- FAD + Glycerol 3-phosphate => Dihydroxyacetone phosphate + FADH2 in the cytosol. glycerol 3 phosphate dehydrogenase FAD irreversible, encoded by ECUMN_2582 or ECUMN_3884 or ECUMN_2581.
- CDP-1,2-ditetradecanoylglycerol + L-serine => CMP + H+ + phosphatidylserine (ditetradecanoyl, n-C14:0) in the cytosol. Phosphatidylserine syntase (n-C14:0) (EC 2.7.8.8), encoded by ECUMN_2911.
- H+ + phosphatidylserine (ditetradecanoyl, n-C14:0) => CO2 + phosphatidylethanolamine (ditetradecanoyl, n-C14:0) in the cytosol. Phosphatidylserine decarboxylase (n-C14:0) (EC 4.1.1.65), encoded by ECUMN_4694.
- ATP + CoA + Pimelate => AMP + Pimeloyl-CoA + Diphosphate in the cytosol. 6-carboxyhexanoate-CoA ligase (EC 6.2.1.14), no gene assigned.
- 1,2-Diacyl-sn-glycerol (didodecanoyl, n-C12:0) + ATP => ADP + H+ + 1,2-didodecanoyl-sn-glycerol 3-phosphate in the cytosol. diacylglycerol kinase (n-C12:0) (EC 2.7.1.107), encoded by ECUMN_4576.
- 1,2-Diacyl-sn-glycerol (ditetradecanoyl, n-C14:0) + ATP => ADP + H+ + 1,2-ditetradecanoyl-sn-glycerol 3-phosphate in the cytosol. diacylglycerol kinase (n-C14:0) (EC 2.7.1.107), encoded by ECUMN_4576.
- 1,2-Diacyl-sn-glycerol (ditetradec-7-enoyl, n-C14:1) + ATP => ADP + H+ + 1,2-ditetradec-7-enoyl-sn-glycerol 3-phosphate in the cytosol. diacylglycerol kinase (n-C14:1) (EC 2.7.1.107), encoded by ECUMN_4576.
- 1,2-Diacyl-sn-glycerol (dihexadecanoyl, n-C16:0) + ATP => ADP + H+ + 1,2-dihexadecanoyl-sn-glycerol 3-phosphate in the cytosol. diacylglycerol kinase (n-C16:0) (EC 2.7.1.107), encoded by ECUMN_4576.
- 1,2-Diacyl-sn-glycerol (dihexadec-9-enoyl, n-C16:1) + ATP => ADP + H+ + 1,2-dihexadec-9-enoyl-sn-glycerol 3-phosphate in the cytosol. diacylglycerol kinase (n-C16:1) (EC 2.7.1.107), encoded by ECUMN_4576.
- 1,2-Diacyl-sn-glycerol (dioctadecanoyl, n-C18:0) + ATP => ADP + H+ + 1,2-dioctadecanoyl-sn-glycerol 3-phosphate in the cytosol. diacylglycerol kinase (n-C18:0) (EC 2.7.1.107), encoded by ECUMN_4576.
- 1,2-Diacyl-sn-glycerol (dioctadec-11-enoyl, n-C18:1) + ATP => ADP + H+ + 1,2-dioctadec-11-enoyl-sn-glycerol 3-phosphate in the cytosol. diacylglycerol kinase (n-C18:1) (EC 2.7.1.107), encoded by ECUMN_4576.
- sn-Glycero-3-phosphocholine + H2O => Choline + Glycerol 3-phosphate + H+ in the cytosol. Glycerophosphodiester Phosphodiesterase (Glycerophosphocholine) (EC 3.1.4.2, 3.1.4.46), encoded by ECUMN_3911 or ECUMN_2579.
- 1,2-Dianteisoheptadecanoyl-sn-glycerol + ATP => ADP + H+ + 1,2-dianteisoheptadecanoyl-sn-glycerol 3-phosphate (14-methyl-hexadecanoyl, anteiso-C17) in the cytosol. anteisoheptadecanoyl-Diacylglycerol kinase (EC 2.7.1.107), encoded by ECUMN_4576.
- 1,2-Dianteisopentadecanoyl-sn-glycerol + ATP => ADP + H+ + 1,2-dianteisopentadecanoyl-sn-glycerol 3-phosphate (12-methyl-tetradecanoyl, anteiso-C15) in the cytosol. anteisopentadecanoyl-Diacylglycerol kinase (EC 2.7.1.107), encoded by ECUMN_4576.
- 1,2-Diisoheptadecanoyl-sn-glycerol + ATP => ADP + H+ + 1,2-diisoheptadecanoyl-sn-glycerol 3-phosphate (15-methyl-hexadecanoyl, iso-C17) in the cytosol. isoheptadecanoyl-Diacylglycerol kinase (EC 2.7.1.107), encoded by ECUMN_4576.
- 1,2-Diisohexadecanoyl-sn-glycerol + ATP => ADP + H+ + 1,2-diisohexadecanoyl-sn-glycerol 3-phosphate (14-methyl-pentadecanoyl, iso-C16) in the cytosol. isohexadecanoyl-Diacylglycerol kinase (EC 2.7.1.107), encoded by ECUMN_4576.
- 1,2-Diisopentadecanoyl-sn-glycerol + ATP => ADP + H+ + 1,2-diisopentadecanoyl-sn-glycerol 3-phosphate (13-methyl-tetradecanoyl, iso-C15) in the cytosol. isopentadecanoyl-Diacylglycerol kinase (EC 2.7.1.107), encoded by ECUMN_4576.
- 1,2-Diisotetradecanoyl-sn-glycerol + ATP => ADP + H+ + 1,2-diisotetradecanoyl-sn-glycerol 3-phosphate (12-methyl-tridecanoyl, iso-C14) in the cytosol. isotetradecanoyl-Diacylglycerol kinase (EC 2.7.1.107), encoded by ECUMN_4576.
- 1-Acyl-sn-glycero-3-phosphoethanolamine (n-C12:0) + H2O => laurate + sn-Glycero-3-phosphoethanolamine + H+ in the cytosol. Lysophospholipase L1 (2-acylglycerophosphoethanolamine, n-C12:0) (EC 3.1.1.5), encoded by ECUMN_4351.
- sn-Glycero-3-phosphoethanolamine + H2O => Ethanolamine + Glycerol 3-phosphate + H+ in the cytosol. Glycerophosphodiester phosphodiesterase (Glycerophosphoethanolamine) (EC 3.1.4.46), encoded by ECUMN_3911 or ECUMN_2579.
- 1-Acyl-sn-glycero-3-phosphoethanolamine (n-C14:0) + H2O => sn-Glycero-3-phosphoethanolamine + H+ + tetradecanoate (n-C14:0) in the cytosol. Lysophospholipase L1 (2-acylglycerophosphoethanolamine, n-C14:0) (EC 3.1.1.5), encoded by ECUMN_4351.
- 1-Acyl-sn-glycero-3-phosphoethanolamine (n-C14:1) + H2O => sn-Glycero-3-phosphoethanolamine + H+ + tetradecenoate (n-C14:1) in the cytosol. Lysophospholipase L1 (2-acylglycerophosphoethanolamine, n-C14:1) (EC 3.1.1.5), encoded by ECUMN_4351.
- 1-Acyl-sn-glycero-3-phosphoethanolamine (n-C16:0) + H2O => sn-Glycero-3-phosphoethanolamine + H+ + Hexadecanoate (n-C16:0) in the cytosol. Lysophospholipase L1 (2-acylglycerophosphoethanolamine, n-C16:0) (EC 3.1.1.5), encoded by ECUMN_4351.
- 1-Acyl-sn-glycero-3-phosphoethanolamine (n-C16:1) + H2O => sn-Glycero-3-phosphoethanolamine + H+ + Hexadecenoate (n-C16:1) in the cytosol. Lysophospholipase L1 (2-acylglycerophosphoethanolamine, n-C16:1) (EC 3.1.1.5), encoded by ECUMN_4351.
- 1-Acyl-sn-glycero-3-phosphoethanolamine (n-C18:0) + H2O => sn-Glycero-3-phosphoethanolamine + H+ + octadecanoate (n-C18:0) in the cytosol. Lysophospholipase L1 (2-acylglycerophosphoethanolamine, n-C18:0) (EC 3.1.1.5), encoded by ECUMN_4351.
- 1-Acyl-sn-glycero-3-phosphoethanolamine (n-C18:1) + H2O => sn-Glycero-3-phosphoethanolamine + H+ + octadecenoate (n-C18:1) in the cytosol. Lysophospholipase L1 (2-acylglycerophosphoethanolamine, n-C18:1) (EC 3.1.1.5), encoded by ECUMN_4351.
- 1-Acyl-sn-glycero-3-phosphoglycerol (n-C12:0) + H2O => laurate + Glycerophosphoglycerol + H+ in the cytosol. Lysophospholipase L1 (2-acylglycerophosphoglycerol, n-C12:0) (EC 3.1.1.5), encoded by ECUMN_4351.
- Glycerophosphoglycerol + H2O => Glycerol 3-phosphate + Glycerol + H+ in the cytosol. Glycerophosphodiester phosphodiesterase (Glycerophosphoglycerol) (EC 3.1.4.46), encoded by ECUMN_3911 or ECUMN_2579.
- 1-Acyl-sn-glycero-3-phosphoglycerol (n-C14:0) + H2O => Glycerophosphoglycerol + H+ + tetradecanoate (n-C14:0) in the cytosol. Lysophospholipase L1 (2-acylglycerophosphoglycerol, n-C14:0) (EC 3.1.1.5), encoded by ECUMN_4351.
- 1-Acyl-sn-glycero-3-phosphoglycerol (n-C14:1) + H2O => Glycerophosphoglycerol + H+ + tetradecenoate (n-C14:1) in the cytosol. Lysophospholipase L1 (2-acylglycerophosphoglycerol, n-C14:1) (EC 3.1.1.5), encoded by ECUMN_4351.
- 1-Acyl-sn-glycero-3-phosphoglycerol (n-C16:0) + H2O => Glycerophosphoglycerol + H+ + Hexadecanoate (n-C16:0) in the cytosol. Lysophospholipase L1 (2-acylglycerophosphoglycerol, n-C16:0) (EC 3.1.1.5), encoded by ECUMN_4351.
- 1-Acyl-sn-glycero-3-phosphoglycerol (n-C16:1) + H2O => Glycerophosphoglycerol + H+ + Hexadecenoate (n-C16:1) in the cytosol. Lysophospholipase L1 (2-acylglycerophosphoglycerol, n-C16:1) (EC 3.1.1.5), encoded by ECUMN_4351.
- 1-Acyl-sn-glycero-3-phosphoglycerol (n-C18:0) + H2O => Glycerophosphoglycerol + H+ + octadecanoate (n-C18:0) in the cytosol. Lysophospholipase L1 (2-acylglycerophosphoglycerol, n-C18:0) (EC 3.1.1.5), encoded by ECUMN_4351.
- 1-Acyl-sn-glycero-3-phosphoglycerol (n-C18:1) + H2O => Glycerophosphoglycerol + H+ + octadecenoate (n-C18:1) in the cytosol. Lysophospholipase L1 (2-acylglycerophosphoglycerol, n-C18:1) (EC 3.1.1.5), encoded by ECUMN_4351.
- 2-dodecanoyl-sn-glycerol 3-phosphate + H2O => laurate + Glycerol 3-phosphate + 2 H+ in the cytosol. Lysophospholipase L2 (2-acylglycerophosphotidate, n-C12:0) (EC 3.1.1.5), encoded by ECUMN_4351.
- 2-tetradecanoyl-sn-glycerol 3-phosphate + H2O => Glycerol 3-phosphate + 2 H+ + tetradecanoate (n-C14:0) in the cytosol. Lysophospholipase L2 (2-acylglycerophosphotidate, n-C14:0) (EC 3.1.1.5), encoded by ECUMN_4351.
- 2-tetradec-7-enoyl-sn-glycerol 3-phosphate + H2O => Glycerol 3-phosphate + 2 H+ + tetradecenoate (n-C14:1) in the cytosol. Lysophospholipase L2 (2-acylglycerophosphotidate, n-C14:1) (EC 3.1.1.5), encoded by ECUMN_4351.
- 2-hexadecanoyl-sn-glycerol 3-phosphate + H2O => Glycerol 3-phosphate + 2 H+ + Hexadecanoate (n-C16:0) in the cytosol. Lysophospholipase L2 (2-acylglycerophosphotidate, n-C16:0) (EC 3.1.1.5), encoded by ECUMN_4351.
- 2-hexadec-9-enoyl-sn-glycerol 3-phosphate + H2O => Glycerol 3-phosphate + 2 H+ + Hexadecenoate (n-C16:1) in the cytosol. Lysophospholipase L2 (2-acylglycerophosphotidate, n-C16:1) (EC 3.1.1.5), encoded by ECUMN_4351.
- 2-octadecanoyl-sn-glycerol 3-phosphate + H2O => Glycerol 3-phosphate + 2 H+ + octadecanoate (n-C18:0) in the cytosol. Lysophospholipase L2 (2-acylglycerophosphotidate, n-C18:0) (EC 3.1.1.5), encoded by ECUMN_4351.
- 2-octadec-11-enoyl-sn-glycerol 3-phosphate + H2O => Glycerol 3-phosphate + 2 H+ + octadecenoate (n-C18:1) in the cytosol. Lysophospholipase L2 (2-acylglycerophosphotidate, n-C18:1) (EC 3.1.1.5), encoded by ECUMN_4351.
- 2-Acyl-sn-glycero-3-phosphoethanolamine (n-C12:0) + H2O => laurate + sn-Glycero-3-phosphoethanolamine + H+ in the cytosol. Lysophospholipase L2 (2-acylglycerophosphoethanolamine, n-C12:0) (EC 3.1.1.5), encoded by ECUMN_4351.
- 2-Acyl-sn-glycero-3-phosphoethanolamine (n-C14:0) + H2O => sn-Glycero-3-phosphoethanolamine + H+ + tetradecanoate (n-C14:0) in the cytosol. Lysophospholipase L2 (2-acylglycerophosphoethanolamine, n-C14:0) (EC 3.1.1.5), encoded by ECUMN_4351.
- 2-Acyl-sn-glycero-3-phosphoethanolamine (n-C14:1) + H2O => sn-Glycero-3-phosphoethanolamine + H+ + tetradecenoate (n-C14:1) in the cytosol. Lysophospholipase L2 (2-acylglycerophosphoethanolamine, n-C14:1) (EC 3.1.1.5), encoded by ECUMN_4351.
- 2-Acyl-sn-glycero-3-phosphoethanolamine (n-C16:0) + H2O => sn-Glycero-3-phosphoethanolamine + H+ + Hexadecanoate (n-C16:0) in the cytosol. Lysophospholipase L2 (2-acylglycerophosphoethanolamine, n-C16:0) (EC 3.1.1.5), encoded by ECUMN_4351.
- 2-Acyl-sn-glycero-3-phosphoethanolamine (n-C16:1) + H2O => sn-Glycero-3-phosphoethanolamine + H+ + Hexadecenoate (n-C16:1) in the cytosol. Lysophospholipase L2 (2-acylglycerophosphoethanolamine, n-C16:1) (EC 3.1.1.5), encoded by ECUMN_4351.
- 2-Acyl-sn-glycero-3-phosphoethanolamine (n-C18:0) + H2O => sn-Glycero-3-phosphoethanolamine + H+ + octadecanoate (n-C18:0) in the cytosol. Lysophospholipase L2 (2-acylglycerophosphoethanolamine, n-C18:0) (EC 3.1.1.5), encoded by ECUMN_4351.
- 2-Acyl-sn-glycero-3-phosphoethanolamine (n-C18:1) + H2O => sn-Glycero-3-phosphoethanolamine + H+ + octadecenoate (n-C18:1) in the cytosol. Lysophospholipase L2 (2-acylglycerophosphoethanolamine, n-C18:1) (EC 3.1.1.5), encoded by ECUMN_4351.
- 2-Acyl-sn-glycero-3-phosphoglycerol (n-C12:0) + H2O => laurate + Glycerophosphoglycerol + H+ in the cytosol. Lysophospholipase L2 (2-acylglycerophosphoglycerol, n-C12:0) (EC 3.1.1.5), encoded by ECUMN_4351.
- 2-Acyl-sn-glycero-3-phosphoglycerol (n-C14:0) + H2O => Glycerophosphoglycerol + H+ + tetradecanoate (n-C14:0) in the cytosol. Lysophospholipase L2 (2-acylglycerophosphoglycerol, n-C14:0) (EC 3.1.1.5), encoded by ECUMN_4351.
- 2-Acyl-sn-glycero-3-phosphoglycerol (n-C14:1) + H2O => Glycerophosphoglycerol + H+ + tetradecenoate (n-C14:1) in the cytosol. Lysophospholipase L2 (2-acylglycerophosphoglycerol, n-C14:1) (EC 3.1.1.5), encoded by ECUMN_4351.
- 2-Acyl-sn-glycero-3-phosphoglycerol (n-C16:0) + H2O => Glycerophosphoglycerol + H+ + Hexadecanoate (n-C16:0) in the cytosol. Lysophospholipase L2 (2-acylglycerophosphoglycerol, n-C16:0) (EC 3.1.1.5), encoded by ECUMN_4351.
- 2-Acyl-sn-glycero-3-phosphoglycerol (n-C16:1) + H2O => Glycerophosphoglycerol + H+ + Hexadecenoate (n-C16:1) in the cytosol. Lysophospholipase L2 (2-acylglycerophosphoglycerol, n-C16:1) (EC 3.1.1.5), encoded by ECUMN_4351.
- 2-Acyl-sn-glycero-3-phosphoglycerol (n-C18:0) + H2O => Glycerophosphoglycerol + H+ + octadecanoate (n-C18:0) in the cytosol. Lysophospholipase L2 (2-acylglycerophosphoglycerol, n-C18:0) (EC 3.1.1.5), encoded by ECUMN_4351.
- 2-Acyl-sn-glycero-3-phosphoglycerol (n-C18:1) + H2O => Glycerophosphoglycerol + H+ + octadecenoate (n-C18:1) in the cytosol. Lysophospholipase L2 (2-acylglycerophosphoglycerol, n-C18:1) (EC 3.1.1.5), encoded by ECUMN_4351.

Subsystem: Glycerophospholipid metabolism